One subsystem of Path2Models BMID000000141751, a genome-scale metabolic model of Propionibacterium acnes (strain SK137): 16 reactions and 9 genes.
The model assigns no subsystems; reactions are grouped by the KEGG pathway of their KEGG reaction, so a group may be only a fragment of its pathway. Arrows are two-way because the pipeline did not curate directions.

- H(+) + pyridoxamine 5'-phosphate(1-) + ADP <-> ATP + pyridoxaminium(1+) in the intracellular. ATP:pyridoxal 5'-phosphotransferase (EC 2.7.1.35), encoded by HMPREF0675_4766.
- H2O + pyridoxamine 5'-phosphate(1-) <-> pyridoxaminium(1+) + phosphate in the intracellular. pyridoxamine-5'-phosphate phosphohydrolase (EC 3.1.3.74), encoded by HMPREF0675_4766.
- H(+) + pyridoxine 5'-phosphate(2-) + ADP <-> ATP + pyridoxine in the intracellular. ATP:pyridoxine 5'-phosphotransferase (EC 2.7.1.-, 2.7.1.35), encoded by HMPREF0675_4766.
- H2O + pyridoxine 5'-phosphate(2-) <-> pyridoxine + phosphate in the intracellular. pyridoxine-5'-phosphate phosphohydrolase (EC 3.1.3.74), encoded by HMPREF0675_4766.
- 2 H(+) + (2S)-2-amino-3-oxo-4-(phosphonatooxy)butanoate <-> 3-ammonio-2-oxopropyl phosphate(1-) + CO(2) in the intracellular. R07406 (EC 1.1.1.262), no gene assigned.
- H(+) + 2 H2O + pyridoxine 5'-phosphate(2-) + phosphate <-> 3-ammonio-2-oxopropyl phosphate(1-) + 1-deoxy-D-xylulose 5-phosphate(2-) in the intracellular. pyridoxine 5'-phosphate synthase (EC 2.6.99.2), no gene assigned.
- dioxygen + pyridoxine 5'-phosphate(2-) <-> pyridoxal 5'-phosphate + hydrogen peroxide in the intracellular. Pyridoxine 5-phosphate:oxygen oxidoreductase (EC 1.4.3.5), encoded by MetaCyc_GHRZ_1519_MONOMER.
- H(+) + pyridoxal 5'-phosphate + 3 H2O + L-glutamate + phosphate <-> D-ribulose 5-phosphate(2-) + L-glutamine zwitterion + D-glyceraldehyde 3-phosphate in the intracellular. Pyridoxal 5-phosphate synthase (EC 4.3.3.6), encoded by HMPREF0675_4024 or HMPREF0675_4023.
- H(+) + pyridoxal 5'-phosphate + ADP <-> ATP + pyridoxal in the intracellular. ATP:pyridoxal 5'-phosphotransferase (EC 2.7.1.35), encoded by HMPREF0675_4766.
- pyridoxal + phosphate <-> pyridoxal 5'-phosphate + H2O in the intracellular. pyridoxal-5'-phosphate phosphohydrolase (EC 3.1.3.74), encoded by HMPREF0675_4766.
- H2O + pyridoxamine 5'-phosphate(1-) + dioxygen <-> NH4(+) + pyridoxal 5'-phosphate + hydrogen peroxide in the intracellular. Pyridoxamine-5'-phosphate:oxygen oxidoreductase (deaminating) (EC 1.4.3.5), encoded by MetaCyc_GHRZ_1519_MONOMER.
- H2O + 4-(phosphonooxy)-L-threonine <-> 4-hydroxy-L-threonine + phosphate in the intracellular. O-Phospho-4-hydroxy-L-threonine phospho-lyase (adding water) (EC 4.2.3.1), encoded by HMPREF0675_4320.
- 2-oxoglutarate + 4-(phosphonooxy)-L-threonine <-> (R)-3-hydroxy-2-oxo-4-(phosphonatoooxy)butanoate + L-glutamate in the intracellular. O-Phospho-4-hydroxy-L-threonine:2-oxoglutarate aminotransferase (EC 2.6.1.52), encoded by HMPREF0675_3526 or MetaCyc_GHRZ_522_MONOMER.
- H(+) + NADH(2-) + (R)-3-hydroxy-2-oxo-4-(phosphonatoooxy)butanoate <-> 4-O-phosphonato-D-erythronate(3-) + NAD(+) in the intracellular. 4-phospho-D-erythronate:NAD+ 2-oxidoreductase (EC 1.1.1.290), encoded by MetaCyc_GHRZ_2304_MONOMER.
- H2O + D-erythrose 4-phosphate(2-) + NAD(+) <-> 2 H(+) + NADH(2-) + 4-O-phosphonato-D-erythronate(3-) in the intracellular. D-erythrose 4-phosphate:NAD+ oxidoreductase (EC 1.2.1.72), encoded by MetaCyc_GHRZ_873_MONOMER.
- 2 H(+) + NADH(2-) + (2S)-2-amino-3-oxo-4-(phosphonatooxy)butanoate <-> 4-(phosphonooxy)-L-threonine + NAD(+) in the intracellular. NAD-dependent threonine 4-phosphate dehydrogenase (EC 1.1.1.262), no gene assigned.

Subsystem: Vitamin B6 metabolism